D-Glutamine and D-glutamate metabolism in Parabacteroides sp. ASF519
Subsystem of Parabacteroides_sp__ASF519_SEED_model (gregmedlock/bagm), a genome-scale metabolic model of Parabacteroides sp. ASF519. It holds 4 reactions and 3 genes.
The model file names no subsystems; reactions are grouped by the subsystem or pathway that their identifiers have in BiGG, VMH, KEGG or MetaCyc, so a group may be only a fragment of its pathway.

1. glutamate racemase (rxn00193_c0), EC 5.1.1.3
   L-Glutamate ⇌ D-Glutamate  (cytosol_0)
   Genes: fig|1235803.3.peg.3013 or fig|1235803.3.peg.4019

2. D glutamate hydro lyase cyclizing 5 oxo D proline forming (rxn01157_c0), EC 4.2.1.48
   D-Glutamate ⇌ H2O + 5-Oxo-D-proline  (cytosol_0)
   Genes: fig|1235803.3.peg.3967

3. UDP-N-acetylmuramoyl-L-alanine:D-glutamate ligase(ADP-forming) (rxn02008_c0), EC 6.3.2.9
   UDP-N-acetylmuramoyl-L-alanine + D-Glutamate + ATP → ADP + UDP-N-acetylmuramoyl-L-alanyl-D-glutamate + H+ + Phosphate  (cytosol_0)
   Genes: unknown gene

4. UDP-N-acetylmuramate:L-alanine ligase (ADP-forming) (rxn02286_c0), EC 6.3.2.8
   ATP + L-Alanine + UDP-MurNAc → Phosphate + UDP-N-acetylmuramoyl-L-alanine + H+ + ADP  (cytosol_0)
   Genes: unknown gene

Genes: fig|1235803.3.peg.3967, fig|1235803.3.peg.3013, fig|1235803.3.peg.4019